MEint885_SEED_model (celawson87/reverseEcology): Lysine biosynthesis
Organism: an organism or community that the file does not name
6 reactions and 9 genes.
The model file names no subsystems; reactions are grouped by the subsystem or pathway that their identifiers have in BiGG, VMH, KEGG or MetaCyc, so a group may be only a fragment of its pathway.

reaction | equation | compartment | EC | gene rule | PMID
LL-2,6-Diaminoheptanedioate 2-epimerase | LL-2,6-Diaminopimelate <-> meso-2,6-Diaminopimelate | cytosol_0 | 5.1.1.7 | kb|g.261705.CDS.788 | -
UDP-N-acetylmuramoyl-L-alanyl-D-glutamate:meso-2,6- | ATP + UDP-N-acetylmuramoyl-L-alanyl-D-glutamate + meso-2,6-Diaminopimelate -> H+ + Phosphate + UDP-N-acetylmuramoyl-L-alanyl-D-gamma-glutamyl-meso-2-6-diaminopimelate + ADP | cytosol_0 | 6.3.2.13 | kb|g.261705.CDS.644 or kb|g.261705.CDS.220 | -
UDP-N-acetylmuramoyl-L-alanyl-D-glutamyl-meso-2,6- | ATP + UDP-N-acetylmuramoyl-L-alanyl-D-gamma-glutamyl-meso-2-6-diaminopimelate + Ala-Ala -> H+ + Phosphate + ADP + UDP-N-acetylmuramoyl-L-alanyl-D-glutamyl-6-carboxy-L-lysyl-D-alanyl- D-alanine | cytosol_0 | 6.3.2.10 | kb|g.261705.CDS.645 or kb|g.261705.CDS.221 | -
meso-2,6-Diaminoheptanedioate carboxy-lyase | H+ + meso-2,6-Diaminopimelate -> CO2 + L-Lysine | cytosol_0 | 4.1.1.20 | kb|g.261705.CDS.124 or kb|g.261705.CDS.409 | -
N-Succinyl-L-2,6-diaminoheptanedioate:2-ocoglytarate | N-Succinyl-L-2,6-diaminopimelate + 2-Oxoglutarate <-> L-Glutamate + N-Succinyl-L-2-amino-6-oxopimelate | cytosol_0 | 2.6.1.17 | kb|g.261705.CDS.747 or kb|g.261705.CDS.247 | -
rxn03012 | L-2-Amino-6-oxopimelate -> H+ + H2O + tetrahydrodipicolinate | cytosol_0 | 3.5.99.- | unknown gene | -